One subsystem of SRR9220044.asm1 (Gibbons-Lab/2021_microbiome_course_data), a genome-scale metabolic model of an organism or community that the file does not name: 6 reactions and 1 gene.
The model file names no subsystems; reactions are grouped by the subsystem or pathway that their identifiers have in BiGG, VMH, KEGG or MetaCyc, so a group may be only a fragment of its pathway.

- 4-aminobenzoate-glutamate + H2O + H+ <=> 4-Aminobenzoate + D-Glutamate in the cytosol. DACL, no gene assigned.
- 2 Amino 4 hydroxy 6 hydroxymethyl 7 8 dihydropteridine + 4-Aminobenzoate => Dihydropteroate + H2O in the cytosol. Dihydropteroate synthase, no gene assigned. MetaNetX MNXR142732.
- Folate + H+ + NADH => 7,8-Dihydrofolate + NAD+ in the cytosol. Dihydrofolate:NAD+ oxidoreductase (EC 1.5.1.3), encoded by k141_56_64. KEGG R02235; MetaNetX MNXR97399.
- Dihydroneopterin => 2 Amino 4 hydroxy 6 hydroxymethyl 7 8 dihydropteridine + Glycolaldehyde in the cytosol. Dihydroneopterin aldolase, no gene assigned. MetaNetX MNXR138235.
- Folate + 2 H+ + 2 NADH => 2 NAD+ + 5,6,7,8-Tetrahydrofolate in the cytosol. 5,6,7,8-Tetrahydrofolate:NAD+ oxidoreductase (EC 1.5.1.3), encoded by k141_56_64. KEGG R00937; MetaNetX MNXR104809.
- Folate + 2 H+ + 2 NADPH => 2 NADP+ + 5,6,7,8-Tetrahydrofolate in the cytosol. 5,6,7,8-Tetrahydrofolate:NADP+ oxidoreductase (EC 1.5.1.3), encoded by k141_56_64. KEGG R00940; MetaNetX MNXR104810.

Subsystem: Folate biosynthesis